One subsystem of AspWSBS2006 (maureencarey/paradigm), a genome-scale metabolic model of an organism or community that the file does not name: 6 reactions and 1 gene.
The model file names no subsystems; reactions are grouped by the subsystem or pathway that their identifiers have in BiGG, VMH, KEGG or MetaCyc, so a group may be only a fragment of its pathway.

reaction | equation | compartment | EC | gene rule | PMID
2-keto-4-methylthiobutyrate transamination | 2-keto-4-methylthiobutyrate + L-Glutamate -> 2-Oxoglutarate + L-Methionine | cytosol | 2.6.1.5, 2.6.1.57 | A8A55_0201-t41_1-p1 | -
Ornithine cyclodeaminase | Ornithine -> Ammonium + L-Proline | cytosol | 4.3.1.12 | - | -
Glutamate 5-kinase | ATP + L-Glutamate -> ADP + L-Glutamate 5-phosphate | cytosol | 2.7.2.11 | - | -
Glutamate 5 semialdehyde dehydrogenase | L-Glutamate 5-phosphate + H+ + NADH -> L-Glutamate 5-semialdehyde + NAD+ + Phosphate | cytosol | 1.2.1.41 | - | -
L-glutamate 5-semialdehyde dehydratase (spontaneous) | L-Glutamate 5-semialdehyde <-> 1-Pyrroline-5-carboxylate + H2O + H+ | cytosol | - | - | -
Pyrroline-5-carboxylate reductase(nadh) | 1-Pyrroline-5-carboxylate + 2 H+ + NADH -> NAD+ + L-Proline | cytosol | 1.5.1.2, 1.5.99.8 | - | -

Subsystem: Arginine and proline metabolism